One subsystem of KBase model GCF_000219535.2, a genome-scale metabolic model of Brevibacillus laterosporus LMG 15441: 35 reactions and 59 genes.
The model file names no subsystems; reactions are grouped by the subsystem or pathway that their identifiers have in BiGG, VMH, KEGG or MetaCyc, so a group may be only a fragment of its pathway.

1. Butyryl-[acyl-carrier protein]:malonyl-CoA C-acyltransferase(decarboxylating, oxoacyl- and enoyl-reducing and thioester-hydrolysing), EC 1.3.1.10
   NADPH + 2 H+ + But-2-enoyl-[acyl-carrier protein] → NADP + Butyryl-ACP  (cytosol)
   Genes: BRLA_RS03585

2. butyryl-[acyl-carrier protein]:malonyl-[acyl-carrier-protein] C-acyltransferase (decarboxylating), EC 2.3.1.179, 2.3.1.180, 2.3.1.41
   Butyryl-ACP + Malonyl-acyl-carrierprotein- → CO2 + 3-Oxohexanoyl-[acp] + ACP  (cytosol)
   Genes: BRLA_RS16140 and BRLA_RS16160 and BRLA_RS12895 and BRLA_RS02945 and BRLA_RS18265 and BRLA_RS00040

3. (3R)-3-Hydroxyhexanoyl-[acyl-carrier-protein]:NADP+ oxidoreductase, EC 1.1.1.100, 2.3.1.85, 2.3.1.86
   NADP + D-3-Hydroxyhexanoyl-[acp] ⇌ NADPH + 3-Oxohexanoyl-[acp]  (cytosol)
   Genes: BRLA_RS22645 and BRLA_RS12885 and BRLA_RS02780 and BRLA_RS22650 and BRLA_RS16150 and BRLA_RS15550

4. [Acyl-carrier-protein] acetyltransferase
   CoA + H+ + hexadecanoyl-acp ⇌ Palmitoyl-CoA + ACP  (cytosol)
   Genes: BRLA_RS17790 and BRLA_RS12875 and BRLA_RS16155 and BRLA_RS12865 and BRLA_RS11705 and BRLA_RS09970 and BRLA_RS09980 and BRLA_RS09965 and BRLA_RS11400

5. Malonyl-CoA:[acyl-carrier-protein] S-malonyltransferase, EC 2.3.1.39, 2.3.1.85, 2.3.1.86
   H+ + Malonyl-CoA + ACP ⇌ CoA + Malonyl-acyl-carrierprotein-  (cytosol)
   Genes: BRLA_RS17790 and BRLA_RS12875 and BRLA_RS16155 and BRLA_RS12865 and BRLA_RS11705 and BRLA_RS09970 and BRLA_RS09980 and BRLA_RS09965 and BRLA_RS11400

6. hexanoyl-[acyl-carrier protein]:malonyl-[acyl-carrier-protein] C-acyltransferase (decarboxylating), EC 2.3.1.179, 2.3.1.180, 2.3.1.41
   H+ + Hexanoyl-ACP + Malonyl-acyl-carrierprotein- → CO2 + 3-oxooctanoyl-acp + ACP  (cytosol)
   Genes: BRLA_RS16140 and BRLA_RS16160 and BRLA_RS12895 and BRLA_RS02945 and BRLA_RS18265 and BRLA_RS00040

7. (3R)-3-Hydroxyoctanoyl-[acyl-carrier-protein]:NADP+ oxidoreductase, EC 1.1.1.100, 2.3.1.85, 2.3.1.86
   NADP + (R)-3-Hydroxyoctanoyl-[acyl-carrier protein] ⇌ NADPH + H+ + 3-oxooctanoyl-acp  (cytosol)
   Genes: BRLA_RS22645 and BRLA_RS02780 and BRLA_RS12885 and BRLA_RS22650 and BRLA_RS16150 and BRLA_RS15550

8. acetyl-CoA:[acyl-carrier-protein] S-acetyltransferase, EC 2.3.1.179, 2.3.1.180, 2.3.1.38
   Acetyl-CoA + ACP ⇌ CoA + Acetyl-ACP  (cytosol)
   Genes: BRLA_RS16140 and BRLA_RS16160 and BRLA_RS12895 and BRLA_RS02945 and BRLA_RS18265 and BRLA_RS00040

9. Acyl-[acyl-carrier-protein]:malonyl-[acyl-carrier-protein] C-acyltransferase (decarboxylating), EC 2.3.1.179, 2.3.1.180, 2.3.1.41
   Malonyl-acyl-carrierprotein- + Acetyl-ACP → CO2 + Acetoacetyl-ACP + ACP  (cytosol)
   Genes: BRLA_RS16140 and BRLA_RS16160 and BRLA_RS12895 and BRLA_RS02945 and BRLA_RS18265 and BRLA_RS00040

10. (3R)-3-Hydroxybutanoyl-[acyl-carrier protein]:NADP+ oxidoreductase, EC 1.1.1.100, 2.3.1.85, 2.3.1.86
   NADP + (R)-3-Hydroxybutanoyl-[acyl-carrier protein] ⇌ NADPH + Acetoacetyl-ACP  (cytosol)
   Genes: BRLA_RS22645 and BRLA_RS12885 and BRLA_RS02780 and BRLA_RS22650 and BRLA_RS16150 and BRLA_RS15550

11. Decanoyl-[acyl-carrier protein]:malonyl-[acyl-carrier-protein] C-acyltransferase (decarboxylating), EC 2.3.1.179, 2.3.1.180, 2.3.1.41
   Decanoyl-ACP + Malonyl-acyl-carrierprotein- → CO2 + 3-oxododecanoyl-acp + ACP  (cytosol)
   Genes: BRLA_RS16140 and BRLA_RS16160 and BRLA_RS12895 and BRLA_RS02945 and BRLA_RS18265 and BRLA_RS00040

12. (3R)-3-Hydroxydodecanoyl-[acyl-carrier-protein]:NADP+ oxidoreductase, EC 1.1.1.100, 2.3.1.85, 2.3.1.86
   NADP + D-3-Hydroxydodecanoyl-[acp] ⇌ NADPH + 3-oxododecanoyl-acp  (cytosol)
   Genes: BRLA_RS22645 and BRLA_RS02780 and BRLA_RS12885 and BRLA_RS22650 and BRLA_RS16150 and BRLA_RS15550

13. dodecanoyl-[acyl-carrier-protein]:malonyl-[acyl-carrier-protein] C-acyltransferase (decarboxylating), EC 2.3.1.179, 2.3.1.180, 2.3.1.41
   Dodecanoyl-ACP + Malonyl-acyl-carrierprotein- → CO2 + 3-oxotetradecanoyl-acp + ACP  (cytosol)
   Genes: BRLA_RS16140 and BRLA_RS16160 and BRLA_RS12895 and BRLA_RS02945 and BRLA_RS18265 and BRLA_RS00040

14. (3R)-3-Hydroxytetradecanoyl-[acyl-carrier-protein]:NADP+ oxidoreductase, EC 1.1.1.100, 2.3.1.85, 2.3.1.86
   NADP + HMA ⇌ NADPH + 3-oxotetradecanoyl-acp  (cytosol)
   Genes: BRLA_RS22645 and BRLA_RS12885 and BRLA_RS02780 and BRLA_RS22650 and BRLA_RS16150 and BRLA_RS15550

15. Tetradecanoyl-[acyl-carrier protein]:malonyl-[acyl-carrier-protein] C-acyltransferase (decarboxylating), EC 2.3.1.179, 2.3.1.180, 2.3.1.41
   Myristoyl-ACP + Malonyl-acyl-carrierprotein- → CO2 + 3-oxohexadecanoyl-acp + ACP  (cytosol)
   Genes: BRLA_RS16140 and BRLA_RS16160 and BRLA_RS12895 and BRLA_RS02945 and BRLA_RS18265 and BRLA_RS00040

16. (3R)-3-Hydroxypalmitoyl-[acyl-carrier-protein]:NADP+ oxidoreductase, EC 1.1.1.100, 2.3.1.85, 2.3.1.86
   NADP + R-3-hydroxypalmitoyl-acyl-carrierprotein- ⇌ NADPH + 3-oxohexadecanoyl-acp  (cytosol)
   Genes: BRLA_RS22645 and BRLA_RS02780 and BRLA_RS12885 and BRLA_RS22650 and BRLA_RS16150 and BRLA_RS15550

17. Octanoyl-[acyl-carrier protein]:malonyl-[acyl-carrier-protein] C-acyltransferase (decarboxylating), EC 2.3.1.179, 2.3.1.180, 2.3.1.41
   Octanoyl-ACP + Malonyl-acyl-carrierprotein- → CO2 + 3-oxodecanoyl-acp + ACP  (cytosol)
   Genes: BRLA_RS16140 and BRLA_RS16160 and BRLA_RS12895 and BRLA_RS02945 and BRLA_RS18265 and BRLA_RS00040

18. (3R)-3-Hydroxydecanoyl-[acyl-carrier-protein]:NADP+ oxidoreductase, EC 1.1.1.100, 2.3.1.85, 2.3.1.86
   NADP + (R)-3-Hydroxydecanoyl-[acyl-carrier protein] ⇌ NADPH + H+ + 3-oxodecanoyl-acp  (cytosol)
   Genes: BRLA_RS22645 and BRLA_RS02780 and BRLA_RS12885 and BRLA_RS22650 and BRLA_RS16150 and BRLA_RS15550

19. biotin-carboxyl-carrier-protein:carbon-dioxide ligase (ADP-forming), EC 6.3.4.14
   ATP + H2CO3 + Holo-[carboxylase] ⇌ ADP + Phosphate + H+ + Carboxybiotin-carboxyl-carrier protein  (cytosol)
   Genes: BRLA_RS08200 and BRLA_RS08205 and BRLA_RS16975 and BRLA_RS09525

20. Dodecanoyl-[acyl-carrier protein]:malonyl-CoA C-acyltransferase(decarboxylating, oxoacyl- and enoyl-reducing), EC 1.3.1.9, 2.3.1.86
   NADH + 2 H+ + (2E)-Dodecenoyl-[acp] → NAD + Dodecanoyl-ACP  (cytosol)
   Genes: BRLA_RS18150

21. Tetradecanoyl-[acyl-carrier protein]:malonyl-CoA C-acyltransferase(decarboxylating, oxoacyl- and enoyl-reducing and thioester-hydrolysing), EC 1.3.1.10, 2.3.1.85
   NADPH + 2 H+ + (2E)-Tetradecenoyl-[acp] → NADP + Myristoyl-ACP  (cytosol)
   Genes: BRLA_RS03585

22. Decanoyl-[acyl-carrier protein]:malonyl-CoA C-acyltransferase(decarboxylating, oxoacyl- and enoyl-reducing), EC 1.3.1.9, 2.3.1.86
   NADH + 2 H+ + (2E)-Decenoyl-[acp] → NAD + Decanoyl-ACP  (cytosol)
   Genes: BRLA_RS18150

23. Decanoyl-[acyl-carrier protein]:malonyl-CoA C-acyltransferase(decarboxylating, oxoacyl- and enoyl-reducing and thioester-hydrolysing), EC 1.3.1.10, 2.3.1.85
   NADPH + 2 H+ + (2E)-Decenoyl-[acp] → NADP + Decanoyl-ACP  (cytosol)
   Genes: BRLA_RS03585

24. Butyryl-[acyl-carrier protein]:malonyl-CoA C-acyltransferase(decarboxylating, oxoacyl- and enoyl-reducing), EC 1.3.1.9, 2.3.1.86
   NADH + 2 H+ + But-2-enoyl-[acyl-carrier protein] → NAD + Butyryl-ACP  (cytosol)
   Genes: BRLA_RS18150

25. rxn07579, EC 1.3.1.-, 1.3.1.9
   NADH + H+ + (2E)-Octadecenoyl-[acp] ⇌ NAD + Stearoyl-[acyl-carrier protein]  (cytosol)
   Genes: BRLA_RS18150

26. fatty-acid--CoA ligase (hexadecenoate), peroxisomal
   ATP + CoA + hexadecenoate → PPi + AMP + Hexadecenoyl-CoA  (cytosol)
   Genes: BRLA_RS12845 and BRLA_RS04670 and BRLA_RS11535 and BRLA_RS15435 and BRLA_RS11695 and BRLA_RS05685 and BRLA_RS12790 and BRLA_RS04675 and BRLA_RS11690 and BRLA_RS11395 and BRLA_RS12820 and BRLA_RS12440 and BRLA_RS12850 and BRLA_RS09715 and BRLA_RS11410 and BRLA_RS09950 and BRLA_RS12870 and BRLA_RS12835 and BRLA_RS04655 and BRLA_RS17785 and BRLA_RS08320 and BRLA_RS11710 and BRLA_RS12905 and BRLA_RS04650 and BRLA_RS03005 and BRLA_RS13420 and BRLA_RS11955 and BRLA_RS12840 and BRLA_RS11940 and BRLA_RS12830 and BRLA_RS08950 and BRLA_RS04660

27. Hexanoyl-[acyl-carrier protein]:oxoacyl- and enoyl-reducing and thioester-hydrolysing), EC 1.3.1.10, 1.3.1.39, 2.3.1.85
   NADPH + H+ + (2E)-Hexenoyl-[acp] → NADP + Hexanoyl-ACP  (cytosol)
   Genes: BRLA_RS03585

28. Octanoyl-[acyl-carrier protein]:malonyl-CoA C-acyltransferase(decarboxylating, oxoacyl- and enoyl-reducing), EC 1.3.1.9, 2.3.1.86
   NADH + H+ + (2E)-Octenoyl-[acp] → NAD + Octanoyl-ACP  (cytosol)
   Genes: BRLA_RS18150

29. Palmitate:CoA ligase (AMP-forming), EC 6.2.1.3
   ATP + CoA + Palmitate → PPi + AMP + H+ + Palmitoyl-CoA  (cytosol)
   Genes: BRLA_RS12845 and BRLA_RS04670 and BRLA_RS11535 and BRLA_RS15435 and BRLA_RS11695 and BRLA_RS05685 and BRLA_RS12790 and BRLA_RS04675 and BRLA_RS11690 and BRLA_RS11395 and BRLA_RS12440 and BRLA_RS12820 and BRLA_RS12850 and BRLA_RS09950 and BRLA_RS11410 and BRLA_RS09715 and BRLA_RS12870 and BRLA_RS12835 and BRLA_RS04655 and BRLA_RS17785 and BRLA_RS08320 and BRLA_RS11710 and BRLA_RS12905 and BRLA_RS04650 and BRLA_RS03005 and BRLA_RS13420 and BRLA_RS11955 and BRLA_RS12840 and BRLA_RS11940 and BRLA_RS12830 and BRLA_RS08950 and BRLA_RS04660

30. Hexadecanoyl-[acyl-carrier protein:malonyl-CoA C-acyltransferase(decarboxylating, oxoacyl- and enoyl-reducing and thioester-hydrolysing), EC 1.3.1.10, 2.3.1.85
   NADPH + H+ + (2E)-Hexadecenoyl-[acp] → NADP + hexadecanoyl-acp  (cytosol)
   Genes: BRLA_RS03585

31. Dodecanoyl-[acyl-carrier protein]: malonyl-CoA C-acyltransferase(decarboxylating, oxoacyl- and enoyl-reducing and thioester-hydrolysing), EC 1.3.1.10, 1.3.1.39, 2.3.1.85
   NADPH + 2 H+ + (2E)-Dodecenoyl-[acp] → NADP + Dodecanoyl-ACP  (cytosol)
   Genes: BRLA_RS03585

32. Hexadecanoyl-[acyl-carrier protein]:malonyl-CoA C-acyltransferase(decarboxylating, oxoacyl- and enoyl-reducing), EC 1.3.1.9, 2.3.1.86
   NADH + H+ + (2E)-Hexadecenoyl-[acp] → NAD + hexadecanoyl-acp  (cytosol)
   Genes: BRLA_RS18150

33. Tetradecanoyl-[acyl-carrier protein]:malonyl-CoA C-acyltransferase(decarboxylating, oxoacyl- and enoyl-reducing), EC 1.3.1.9, 2.3.1.86
   NADH + 2 H+ + (2E)-Tetradecenoyl-[acp] → NAD + Myristoyl-ACP  (cytosol)
   Genes: BRLA_RS18150

34. Octanoyl-[acyl-carrier protein]:malonyl-CoA C-acyltransferase(decarboxylating, oxoacyl- and enoyl-reducing and thioester-hydrolysing), EC 1.3.1.10, 1.3.1.39, 2.3.1.85
   NADPH + H+ + (2E)-Octenoyl-[acp] → NADP + Octanoyl-ACP  (cytosol)
   Genes: BRLA_RS03585

35. Hexanoyl-[acyl-carrier protein]:malonyl-CoA C-acyltransferase(decarboxylating, oxoacyl- and enoyl-reducing), EC 1.3.1.9, 2.3.1.86
   NADH + H+ + (2E)-Hexenoyl-[acp] → NAD + Hexanoyl-ACP  (cytosol)
   Genes: BRLA_RS18150

Genes: BRLA_RS03585, BRLA_RS16140, BRLA_RS16160, BRLA_RS12895, BRLA_RS02945, BRLA_RS18265, BRLA_RS00040, BRLA_RS08200, BRLA_RS08205, BRLA_RS16975, BRLA_RS09525, BRLA_RS18150, BRLA_RS17790, BRLA_RS12875, BRLA_RS16155, BRLA_RS12865, BRLA_RS11705, BRLA_RS09970, BRLA_RS09980, BRLA_RS09965, BRLA_RS11400, BRLA_RS22645, BRLA_RS02780, BRLA_RS12885, BRLA_RS22650, BRLA_RS16150, BRLA_RS15550, BRLA_RS12845, BRLA_RS04670, BRLA_RS11535, BRLA_RS15435, BRLA_RS11695, BRLA_RS05685, BRLA_RS12790, BRLA_RS04675, BRLA_RS11690, BRLA_RS11395, BRLA_RS12820, BRLA_RS12440, BRLA_RS12850, BRLA_RS09715, BRLA_RS11410, BRLA_RS09950, BRLA_RS12870, BRLA_RS12835, BRLA_RS04655, BRLA_RS17785, BRLA_RS08320, BRLA_RS11710, BRLA_RS12905, BRLA_RS04650, BRLA_RS03005, BRLA_RS13420, BRLA_RS11955, BRLA_RS12840, BRLA_RS11940, BRLA_RS12830, BRLA_RS08950, BRLA_RS04660

Subsystem: Fatty acid biosynthesis